Pathway: Metabolic pathways - Archaeoglobus fulgidus DSM 4304 (part 3 of 4)
KEGG pathway afu01100
Organism: Archaeoglobus fulgidus DSM 4304 (Prokaryotes > Archaea > Methanobacteriota > Archaeoglobus)
Derived from the reference map by orthology, which does not show that the pathway is active here.

Coenzyme A biosynthesis, archaea, 2-oxoisovalerate => 4-phosphopantoate => CoA (module M00914, partly present):
Step 7: Pantetheine 4'-phosphate <=> Dephospho-CoA. ATP + Pantetheine 4'-phosphate <=> Diphosphate + Dephospho-CoA (R03035, EC 2.7.7.3). Catalysed by pantetheine-phosphate adenylyltransferase: AF_2206.
Step 8: Dephospho-CoA <=> CoA. GTP + Dephospho-CoA <=> GDP + CoA (R12608, EC 2.7.1.237). Catalysed by GTP-dependent dephospho-CoA kinase: AF_1115.

Cobalamin biosynthesis, cobyrinate a,c-diamide => cobalamin (module M00122, partly present):
Step 1: Cob(II)yrinate a,c diamide <=> Adenosyl cobyrinate a,c diamide. 2 ATP + 2 Cob(II)yrinate a,c diamide + [Reduced NADPH---hemoprotein reductase] <=> 2 Triphosphate + 2 Adenosyl cobyrinate a,c diamide + [Oxidized NADPH---hemoprotein reductase] (R12184, EC 2.5.1.17). Catalysed by cob(I)alamin adenosyltransferase: AF_1290.
Step 2: Adenosyl cobyrinate a,c diamide <=> Adenosyl cobyrinate hexaamide. Adenosyl cobyrinate a,c diamide + 4 L-Glutamine + 4 ATP + 4 H2O <=> Adenosyl cobyrinate hexaamide + 4 L-Glutamate + 4 Orthophosphate + 4 ADP (R05225, EC 6.3.5.10). Catalysed by adenosylcobyric acid synthase: AF_1338.
Step 3: Adenosyl cobyrinate hexaamide <=> Adenosyl cobinamide. ATP + Adenosyl cobyrinate hexaamide + (R)-1-Aminopropan-2-ol <=> ADP + Orthophosphate + Adenosyl cobinamide (R07302, EC 6.3.1.10). Catalysed by adenosylcobinamide-phosphate synthase: AF_1336.
Step 4: Adenosyl cobinamide <=> Adenosyl cobinamide phosphate. Reaction R05221 or R06558. No gene is listed for this step.
  Alternative to steps 3-4: Adenosyl cobyrinate hexaamide <=> Adenosyl cobinamide phosphate. Adenosyl cobyrinate hexaamide + D-1-Aminopropan-2-ol O-phosphate + ATP <=> Adenosyl cobinamide phosphate + ADP + Orthophosphate (R06529, EC 6.3.1.10). Catalysed by adenosylcobinamide-phosphate synthase: AF_1336.
Step 5: Adenosyl cobinamide phosphate <=> Adenosine-GDP-cobinamide. Adenosyl cobinamide phosphate + GTP <=> Adenosine-GDP-cobinamide + Diphosphate (R05222, EC 2.7.7.62). Catalysed by adenosylcobinamide-phosphate guanylyltransferase: AF_2321.
Step 6: New starting compound: Dimethylbenzimidazole <=> N1-(5-Phospho-alpha-D-ribosyl)-5,6-dimethylbenzimidazole. Reaction R04148. No gene is listed for this step.
Step 7: N1-(5-Phospho-alpha-D-ribosyl)-5,6-dimethylbenzimidazole <=> alpha-Ribazole. Reaction R04594. No gene is listed for this step.
Step 8: Adenosine-GDP-cobinamide + alpha-Ribazole <=> Cobamide coenzyme. Cobamide coenzyme + GMP <=> Adenosine-GDP-cobinamide + alpha-Ribazole (R05223, EC 2.7.8.26). Catalysed by adenosylcobinamide-GDP ribazoletransferase: AF_0037, AF_2323.

Pyrimidine deoxyribonucleotide biosynthesis, UDP => dTTP (module M00938, partly present):
Step 1: UDP <=> dUDP. Reaction R02018 (AF_1664), as in step 7 of module M00053.
Step 2: dUDP <=> dUTP. Reaction R02331 (AF_0767), as in step 8 of module M00053.
Step 3: dUTP <=> dUMP. dUTP + H2O <=> dUMP + Diphosphate (R02100, EC 3.6.1.23). Catalysed by dUTP diphosphatase: AF_1108.
Step 4: dUMP <=> dTMP. dUMP + 5,10-Methylenetetrahydrofolate <=> Dihydrofolate + dTMP (R02101, EC 2.1.1.45). Catalysed by thymidylate synthase: AF_2047.
Step 5: dTMP <=> dTDP. ATP + dTMP <=> ADP + dTDP (R02094, EC 2.7.4.9). Catalysed by dTMP kinase: AF_0061, AF_1308.
Step 6: dTDP <=> dTTP. ATP + dTDP <=> ADP + dTTP (R02093, EC 2.7.4.6). Catalysed by nucleoside-diphosphate kinase: AF_0767.

Riboflavin biosynthesis, fungi, GTP => riboflavin/FMN/FAD (module M00911, partly present):
Step 1: GTP <=> 2,5-Diamino-6-(5-phospho-D-ribosylamino)pyrimidin-4(3H)-one. GTP + 4 H2O <=> Formate + 2,5-Diamino-6-(5-phospho-D-ribosylamino)pyrimidin-4(3H)-one + 2 Orthophosphate (R00425, EC 3.5.4.25). Catalysed by 3,4-dihydroxy 2-butanone 4-phosphate synthase / GTP cyclohydrolase II: AF_0484.
Step 2: 2,5-Diamino-6-(5-phospho-D-ribosylamino)pyrimidin-4(3H)-one => 2,5-Diamino-6-(5-phospho-D-ribitylamino)pyrimidin-4(3H)-one. 2,5-Diamino-6-(5-phospho-D-ribosylamino)pyrimidin-4(3H)-one + NADH + H+ <=> 2,5-Diamino-6-(5-phospho-D-ribitylamino)pyrimidin-4(3H)-one + NAD+ (R09375, EC 1.1.1.302). Catalysed by 2,5-diamino-6-(ribosylamino)-4(3H)-pyrimidinone 5'-phosphate reductase: AF_2007. Alternatively: 2,5-Diamino-6-(5-phospho-D-ribosylamino)pyrimidin-4(3H)-one + NADPH + H+ <=> 2,5-Diamino-6-(5-phospho-D-ribitylamino)pyrimidin-4(3H)-one + NADP+ (R09376, EC 1.1.1.302). Catalysed by 2,5-diamino-6-(ribosylamino)-4(3H)-pyrimidinone 5'-phosphate reductase: AF_2007.
Step 3: 2,5-Diamino-6-(5-phospho-D-ribitylamino)pyrimidin-4(3H)-one <=> 5-Amino-6-(5'-phospho-D-ribitylamino)uracil. Reaction R09377. No gene is listed for this step.
Step 4: 5-Amino-6-(5'-phospho-D-ribitylamino)uracil <=> 5-Amino-6-(1-D-ribitylamino)uracil. Reaction R07280. No gene is listed for this step.
Step 5: New starting compound: D-Ribulose 5-phosphate <=> L-3,4-Dihydroxybutan-2-one 4-phosphate. D-Ribulose 5-phosphate <=> L-3,4-Dihydroxybutan-2-one 4-phosphate + Formate (R07281, EC 4.1.99.12). Catalysed by 3,4-dihydroxy 2-butanone 4-phosphate synthase: AF_2107; 3,4-dihydroxy 2-butanone 4-phosphate synthase / GTP cyclohydrolase II: AF_0484.
Step 6: 5-Amino-6-(1-D-ribitylamino)uracil + L-3,4-Dihydroxybutan-2-one 4-phosphate <=> 6,7-Dimethyl-8-(D-ribityl)lumazine. 5-Amino-6-(1-D-ribitylamino)uracil + L-3,4-Dihydroxybutan-2-one 4-phosphate <=> 6,7-Dimethyl-8-(D-ribityl)lumazine + 2 H2O + Orthophosphate (R04457, EC 2.5.1.78). Catalysed by 6,7-dimethyl-8-ribityllumazine synthase: AF_2128.
Step 7: 6,7-Dimethyl-8-(D-ribityl)lumazine <=> Riboflavin. 2 6,7-Dimethyl-8-(D-ribityl)lumazine <=> Riboflavin + 5-Amino-6-(1-D-ribitylamino)uracil (R00066, EC 2.5.1.9). Catalysed by riboflavin synthase: AF_1416.
Step 8: Riboflavin <=> FMN. Reaction R00549. No gene is listed for this step.
Step 9: FMN <=> FAD. ATP + FMN <=> Diphosphate + FAD (R00161, EC 2.7.7.2). Catalysed by FAD synthetase: AF_1418.

Shikimate pathway, phosphoenolpyruvate + erythrose-4P => chorismate (module M00022, partly present):
Step 1: Phosphoenolpyruvate + D-Erythrose 4-phosphate <=> 2-Dehydro-3-deoxy-D-arabino-heptonate 7-phosphate. Reaction R01826. No gene is listed for this step.
Step 2: 2-Dehydro-3-deoxy-D-arabino-heptonate 7-phosphate <=> 3-Dehydroquinate. Reaction R03083. No gene is listed for this step.
Step 3: 3-Dehydroquinate <=> 3-Dehydroshikimate. 3-Dehydroquinate <=> 3-Dehydroshikimate + H2O (R03084, EC 4.2.1.10). Catalysed by 3-dehydroquinate dehydratase I: AF_0228.
Step 4: 3-Dehydroshikimate <=> Shikimate. Shikimate + NADP+ <=> 3-Dehydroshikimate + NADPH + H+ (R02413, EC 1.1.1.25). Catalysed by shikimate dehydrogenase: AF_2327.
Step 5: Shikimate <=> Shikimate 3-phosphate. ATP + Shikimate <=> ADP + Shikimate 3-phosphate (R02412, EC 2.7.1.71). Catalysed by shikimate kinase: AF_0520.
Step 6: Shikimate 3-phosphate <=> 5-O-(1-Carboxyvinyl)-3-phosphoshikimate. Phosphoenolpyruvate + Shikimate 3-phosphate <=> Orthophosphate + 5-O-(1-Carboxyvinyl)-3-phosphoshikimate (R03460, EC 2.5.1.19). Catalysed by 3-phosphoshikimate 1-carboxyvinyltransferase: AF_1497.
Step 7: 5-O-(1-Carboxyvinyl)-3-phosphoshikimate <=> Chorismate. 5-O-(1-Carboxyvinyl)-3-phosphoshikimate <=> Chorismate + Orthophosphate (R01714, EC 4.2.3.5). Catalysed by chorismate synthase: AF_0670.

Tryptophan biosynthesis, chorismate => tryptophan (module M00023, partly present):
Step 1: Chorismate <=> Anthranilate. Chorismate + Ammonia <=> Anthranilate + Pyruvate + H2O (R00985, EC 4.1.3.27). Catalysed by anthranilate synthase component I: AF_1603; anthranilate synthase component II: AF_1602; anthranilate synthase/phosphoribosyltransferase: AF_1604. Alternatively: Chorismate + L-Glutamine <=> Anthranilate + Pyruvate + L-Glutamate (R00986, EC 4.1.3.27). Catalysed by anthranilate synthase component I: AF_1603; anthranilate synthase component II: AF_1602; anthranilate synthase/phosphoribosyltransferase: AF_1604.
Step 2: Anthranilate <=> N-(5-Phospho-D-ribosyl)anthranilate. N-(5-Phospho-D-ribosyl)anthranilate + Diphosphate <=> Anthranilate + 5-Phospho-alpha-D-ribose 1-diphosphate (R01073, EC 2.4.2.18). Catalysed by anthranilate synthase/phosphoribosyltransferase: AF_1604.
Step 3: N-(5-Phospho-D-ribosyl)anthranilate <=> 1-(2-Carboxyphenylamino)-1-deoxy-D-ribulose 5-phosphate (R03509, EC 5.3.1.24). Catalysed by phosphoribosylanthranilate isomerase: AF_1601.
Step 4: 1-(2-Carboxyphenylamino)-1-deoxy-D-ribulose 5-phosphate <=> Indoleglycerol phosphate. Reaction R03508. No gene is listed for this step.
Step 5: Indoleglycerol phosphate <=> L-Tryptophan. L-Serine + Indoleglycerol phosphate <=> L-Tryptophan + D-Glyceraldehyde 3-phosphate + H2O (R02722, EC 4.2.1.20). Catalysed by tryptophan synthase alpha chain: AF_1599; tryptophan synthase beta chain: AF_1600; tryptophan synthase beta chain: AF_1240.

NAD biosynthesis, aspartate => quinolinate => NAD (module M00115, partly present):
Step 1: L-Aspartate <=> Iminoaspartate. L-Aspartate + NAD+ <=> Iminoaspartate + NADH + H+ (R07410, EC 1.4.1.21). Catalysed by aspartate dehydrogenase: AF_1838. Alternatively: L-Aspartate + NADP+ <=> Iminoaspartate + NADPH + H+ (R07407, EC 1.4.1.21). Catalysed by aspartate dehydrogenase: AF_1838.
Step 2: Iminoaspartate <=> Quinolinate. Reaction R04292. No gene is listed for this step.
Step 3: Quinolinate <=> Nicotinate D-ribonucleotide. Nicotinate D-ribonucleotide + Diphosphate + CO2 <=> Quinolinate + 5-Phospho-alpha-D-ribose 1-diphosphate (R03348, EC 2.4.2.19). Catalysed by nicotinate-nucleotide pyrophosphorylase (carboxylating): AF_1839.
Step 4: Nicotinate D-ribonucleotide <=> Deamino-NAD+. ATP + Nicotinate D-ribonucleotide <=> Diphosphate + Deamino-NAD+ (R03005, EC 2.7.7.1). Catalysed by nicotinamide-nucleotide adenylyltransferase: AF_1488, AF_2315.
Step 5: Deamino-NAD+ <=> NAD+. ATP + Deamino-NAD+ + Ammonia <=> AMP + Diphosphate + NAD+ (R00189, EC 6.3.1.5). Catalysed by NAD+ synthase: AF_1000.

Methionine biosynthesis, aspartate => homoserine => methionine (module M00017, partly present):
Step 1: L-Aspartate <=> 4-Phospho-L-aspartate. Reaction R00480 (AF_0700), as in step 1 of module M00527.
Step 2: 4-Phospho-L-aspartate <=> L-Aspartate 4-semialdehyde. Reaction R02291 (AF_1506), as in step 2 of module M00527.
Step 3: L-Aspartate 4-semialdehyde <=> L-Homoserine. L-Homoserine + NAD+ <=> L-Aspartate 4-semialdehyde + NADH + H+ (R01773, EC 1.1.1.3). Catalysed by homoserine dehydrogenase: AF_0935. Alternatively: L-Homoserine + NADP+ <=> L-Aspartate 4-semialdehyde + NADPH + H+ (R01775, EC 1.1.1.3). Catalysed by homoserine dehydrogenase: AF_0935.
Step 4: L-Homoserine <=> O-Succinyl-L-homoserine. Reaction R01777. No gene is listed for this step.
Step 5: O-Succinyl-L-homoserine <=> L-Cystathionine. Reaction R03260. No gene is listed for this step.
Step 6: From the product of step 3: L-Homoserine <=> O-Phospho-L-homoserine. Reaction R01771. No gene is listed for this step.
Step 7: O-Phospho-L-homoserine <=> L-Cystathionine. Reaction R13363. No gene is listed for this step.
Step 8: L-Cystathionine <=> L-Homocysteine. Reaction R01286. No gene is listed for this step.
Step 9: L-Homocysteine <=> L-Methionine. 5-Methyltetrahydropteroyltri-L-glutamate + L-Homocysteine <=> Tetrahydropteroyltri-L-glutamate + L-Methionine (R04405, EC 2.1.1.14). Catalysed by 5-methyltetrahydropteroyltriglutamate--homocysteine methyltransferase: AF_2112.

Methanofuran biosynthesis (module M00935, partly present):
Step 1: D-Glyceraldehyde 3-phosphate <=> (5-Formylfuran-3-yl)methyl phosphate. (5-Formylfuran-3-yl)methyl phosphate + Orthophosphate + 2 H2O <=> 2 D-Glyceraldehyde 3-phosphate (R10935, EC 4.2.3.153). Catalysed by (5-formylfuran-3-yl)methyl phosphate synthase: AF_2196.
Step 2: (5-Formylfuran-3-yl)methyl phosphate <=> [5-(Aminomethyl)furan-3-yl]methyl phosphate. Reaction R11038. No gene is listed for this step.
Step 3: [5-(Aminomethyl)furan-3-yl]methyl phosphate <=> [5-(Aminomethyl)furan-3-yl]methyl diphosphate. [5-(Aminomethyl)furan-3-yl]methyl phosphate + ATP <=> [5-(Aminomethyl)furan-3-yl]methyl diphosphate + ADP (R11039, EC 2.7.4.31). Catalysed by 5-(aminomethyl)-3-furanmethanol phosphate kinase: AF_0572.
Step 4: New starting compound: L-Tyrosine <=> Tyramine. L-Tyrosine <=> Tyramine + CO2 (R00736, EC 4.1.1.25). Catalysed by tyrosine decarboxylase / aspartate 1-decarboxylase: AF_2004.
Step 5: Tyramine <=> gamma-Glutamyltyramine. ATP + Tyramine + L-Glutamate <=> ADP + Orthophosphate + gamma-Glutamyltyramine (R10902, EC 6.3.4.24). Catalysed by tyramine---L-glutamate ligase: AF_1061.
Step 6: [5-(Aminomethyl)furan-3-yl]methyl diphosphate + gamma-Glutamyltyramine <=> (4-{4-[2-(gamma-L-Glutamylamino)ethyl]phenoxymethyl}furan-2-yl)methanamine. [5-(Aminomethyl)furan-3-yl]methyl diphosphate + gamma-Glutamyltyramine <=> (4-{4-[2-(gamma-L-Glutamylamino)ethyl]phenoxymethyl}furan-2-yl)methanamine + Diphosphate (R11040, EC 2.5.1.131). Catalysed by (4-(4-[2-(gamma-L-glutamylamino)ethyl]phenoxymethyl)furan-2-yl)methanamine synthase: AF_0479.

Menaquinone biosynthesis, modified futalosine pathway (module M00931, partly present):
Step 1: Chorismate <=> 3-[(1-Carboxyvinyl)oxy]benzoate. Chorismate <=> 3-[(1-Carboxyvinyl)oxy]benzoate + H2O (R10666, EC 4.2.1.151). Catalysed by chorismate dehydratase: AF_0389.
Step 2: 3-[(1-Carboxyvinyl)oxy]benzoate <=> 6-Amino-6-deoxyfutalosine. S-Adenosyl-L-methionine + 3-[(1-Carboxyvinyl)oxy]benzoate + H2O <=> 6-Amino-6-deoxyfutalosine + L-Methionine + HCO3- (R10667, EC 2.5.1.120). Catalysed by aminodeoxyfutalosine synthase: AF_0388.
Step 3: 6-Amino-6-deoxyfutalosine <=> Dehypoxanthine futalosine. Reaction R10668. No gene is listed for this step.
Step 4: Dehypoxanthine futalosine <=> Cyclic dehypoxanthine futalosine. Dehypoxanthine futalosine + S-Adenosyl-L-methionine <=> Cyclic dehypoxanthine futalosine + 5'-Deoxyadenosine + L-Methionine (R08588, EC 1.21.98.1). Catalysed by cyclic dehypoxanthinyl futalosine synthase: AF_0390.
Step 5: Cyclic dehypoxanthine futalosine <=> 1,4-Dihydroxy-6-naphthoate. Cyclic dehypoxanthine futalosine <=> 1,4-Dihydroxy-6-naphthoate + Glycerone (R08589, EC 4.1.99.29). Catalysed by 5,8-dihydroxy-2-naphthoate synthase: AF_1704.

Guanine ribonucleotide biosynthesis, IMP => GDP,GTP (module M00050, partly present):
Step 1: IMP <=> Xanthosine 5'-phosphate. Reaction R01130. No gene is listed for this step.
Step 2: Xanthosine 5'-phosphate <=> GMP. ATP + Xanthosine 5'-phosphate + Ammonia <=> AMP + Diphosphate + GMP (R01230, EC 6.3.5.2). Catalysed by GMP synthase (glutamine-hydrolysing): AF_0253, AF_1320. Alternatively: ATP + Xanthosine 5'-phosphate + L-Glutamine + H2O <=> AMP + Diphosphate + GMP + L-Glutamate (R01231, EC 6.3.5.2). Catalysed by GMP synthase (glutamine-hydrolysing): AF_0253, AF_1320.
Step 3: GMP <=> GDP. Reaction R00332. No gene is listed for this step.
Step 4: GDP <=> GTP. ATP + GDP <=> ADP + GTP (R00330, EC 2.7.4.6). Catalysed by nucleoside-diphosphate kinase: AF_0767.

Serine biosynthesis, glycerate-3P => serine (module M00020, partly present):
Step 1: 3-Phospho-D-glycerate <=> 3-Phosphonooxypyruvate. 3-Phospho-D-glycerate + NAD+ <=> 3-Phosphonooxypyruvate + NADH + H+ (R01513, EC 1.1.1.95). Catalysed by D-3-phosphoglycerate dehydrogenase / 2-oxoglutarate reductase: AF_0813.
Step 2: 3-Phosphonooxypyruvate <=> O-Phospho-L-serine. Reaction R04173. No gene is listed for this step.
Step 3: O-Phospho-L-serine <=> L-Serine. O-Phospho-L-serine + H2O <=> L-Serine + Orthophosphate (R00582, EC 3.1.3.3). Catalysed by phosphoserine phosphatase: AF_2138.

Methionine degradation (module M00035, partly present):
Step 1: L-Methionine <=> S-Adenosyl-L-methionine. Orthophosphate + Diphosphate + S-Adenosyl-L-methionine <=> ATP + L-Methionine + H2O (R00177, EC 2.5.1.6). Catalysed by S-adenosylmethionine synthetase: AF_0050.
Step 2: S-Adenosyl-L-methionine <=> S-Adenosyl-L-homocysteine. Reaction R04858. No gene is listed for this step.
Step 3: S-Adenosyl-L-homocysteine <=> L-Homocysteine. S-Adenosyl-L-homocysteine + H2O <=> Adenosine + L-Homocysteine (R00192, EC 3.13.2.1). Catalysed by adenosylhomocysteinase: AF_0886, AF_2000.
Step 4: L-Serine + L-Homocysteine <=> L-Cystathionine. Reaction R01290. No gene is listed for this step.

Propanoyl-CoA metabolism, propanoyl-CoA => succinyl-CoA (module M00741, partly present):
Step 1: Propanoyl-CoA <=> (S)-Methylmalonyl-CoA. Reaction R01859. No gene is listed for this step.
Step 2: (S)-Methylmalonyl-CoA <=> (R)-Methylmalonyl-CoA. (R)-Methylmalonyl-CoA <=> (S)-Methylmalonyl-CoA (R02765, EC 5.1.99.1). Catalysed by methylmalonyl-CoA/ethylmalonyl-CoA epimerase: AF_2218.
Step 3: (R)-Methylmalonyl-CoA <=> Succinyl-CoA (R00833, EC 5.4.99.2). Catalysed by methylmalonyl-CoA mutase, N-terminal domain: AF_2215; methylmalonyl-CoA mutase, C-terminal domain: AF_2219.

Heme biosynthesis, archaea, siroheme => heme (module M00847, partly present):
Step 1: Siroheme <=> 12,18-Didecarboxysiroheme. Reaction R12000. No gene is listed for this step.
Step 2: 12,18-Didecarboxysiroheme <=> Fe-coproporphyrin III (R12001). Catalysed by Fe-coproporphyrin III synthase: AF_1125.
Step 3: Fe-coproporphyrin III <=> Heme. Fe-coproporphyrin III + 2 S-Adenosyl-L-methionine <=> Heme + 2 CO2 + 2 5'-Deoxyadenosine + 2 L-Methionine (R12002, EC 1.3.98.6). Catalysed by AdoMet-dependent heme synthase: AF_2413.

dTDP-L-Rha biosynthesis, Glc-1P => dTDP-L-Rha (module M00793, partly present):
Step 1: D-Glucose 1-phosphate <=> dTDP-glucose. dTTP + D-Glucose 1-phosphate <=> Diphosphate + dTDP-glucose (R02328, EC 2.7.7.24). Catalysed by glucose-1-phosphate thymidylyltransferase: AF_0242, AF_0325.
Step 2: dTDP-glucose <=> dTDP-4-oxo-6-deoxy-D-glucose. dTDP-glucose <=> dTDP-4-oxo-6-deoxy-D-glucose + H2O (R06513, EC 4.2.1.46). Catalysed by dTDP-glucose 4,6-dehydratase: AF_0324.
Step 3: dTDP-4-oxo-6-deoxy-D-glucose <=> dTDP-4-dehydro-beta-L-rhamnose. Reaction R06514. No gene is listed for this step.
Step 4: dTDP-4-dehydro-beta-L-rhamnose <=> dTDP-L-rhamnose. Reaction R02777. No gene is listed for this step.

Further reactions:
  2-Hydroxymuconate <=> gamma-Oxalocrotonate (R03966, EC 5.3.2.6). Catalysed by 4-oxalocrotonate tautomerase: AF_0669.
  2-Hydroxy-5-methyl-cis,cis-muconate <=> 2-Oxo-5-methyl-cis-muconate (R05389, EC 5.3.2.6). Catalysed by 4-oxalocrotonate tautomerase: AF_0669.
  3-Oxo-OPC8-CoA <=> OPC6-CoA. OPC6-CoA + Acetyl-CoA <=> CoA + 3-Oxo-OPC8-CoA (R07891, EC 2.3.1.16). Catalysed by acetyl-CoA acyltransferase: AF_1028, AF_1291, AF_2243.
  3-Oxo-OPC6-CoA <=> OPC4-CoA. OPC4-CoA + Acetyl-CoA <=> CoA + 3-Oxo-OPC6-CoA (R07895, EC 2.3.1.16). Catalysed by acetyl-CoA acyltransferase: AF_1028, AF_1291, AF_2243.
  3-Oxo-OPC4-CoA <=> (+)-7-Isojasmonic acid CoA. (+)-7-Isojasmonic acid CoA + Acetyl-CoA <=> CoA + 3-Oxo-OPC4-CoA (R07899, EC 2.3.1.16). Catalysed by acetyl-CoA acyltransferase: AF_1028, AF_1291, AF_2243.
  (2S)-Ethylmalonyl-CoA <=> (2R)-Ethylmalonyl-CoA (R09979, EC 5.1.99.1). Catalysed by methylmalonyl-CoA/ethylmalonyl-CoA epimerase: AF_2218.
  CO2 + D-Ribulose 1,5-bisphosphate <=> 3-Phospho-D-glycerate. D-Ribulose 1,5-bisphosphate + CO2 + H2O <=> 2 3-Phospho-D-glycerate (R00024, EC 4.1.1.39). Catalysed by ribulose-bisphosphate carboxylase large chain: AF_1638.
  D-Erythrose 4-phosphate + Glycerone phosphate <=> Sedoheptulose 1,7-bisphosphate. Sedoheptulose 1,7-bisphosphate <=> Glycerone phosphate + D-Erythrose 4-phosphate (R01829, EC 4.1.2.13). Catalysed by fructose-bisphosphate aldolase, class I: AF_0230.
  7,8-Dihydroneopterin <=> 6-(Hydroxymethyl)-7,8-dihydropterin. 7,8-Dihydroneopterin <=> Glycolaldehyde + 6-(Hydroxymethyl)-7,8-dihydropterin (R03504, EC 4.1.2.25). Catalysed by dihydroneopterin aldolase: AF_2043.
  6-(Hydroxymethyl)-7,8-dihydropterin <=> 6-Hydroxymethyl-7,8-dihydropterin diphosphate. ATP + 6-(Hydroxymethyl)-7,8-dihydropterin <=> AMP + 6-Hydroxymethyl-7,8-dihydropterin diphosphate (R03503, EC 2.7.6.3). Catalysed by 2-amino-4-hydroxy-6-hydroxymethyldihydropteridine diphosphokinase: AF_0878.
  S-Methyl-5-thio-D-ribose 1-phosphate <=> S-Methyl-5-thio-D-ribulose 1-phosphate (R04420, EC 5.3.1.23). Catalysed by methylthioribose-1-phosphate isomerase: AF_0370.
  alpha-D-Glucose 6-phosphate <=> D-Fructose 6-phosphate (R13199, EC 5.3.1.9). Catalysed by glucose-6-phosphate isomerase, archaeal: AF_1494.
  Glutaryl-CoA <=> Crotonoyl-CoA. Glutaryl-CoA + Electron-transferring flavoprotein <=> Crotonoyl-CoA + Reduced electron-transferring flavoprotein + CO2 (R02488, EC 1.3.8.6). Catalysed by glutaryl-CoA dehydrogenase: AF_0991.
  L-Lysine <=> D-Lysine (R00460, EC 5.1.1.10). Catalysed by amino-acid racemase: AF_1422.
  Precorrin 2 <=> Precorrin 3A. S-Adenosyl-L-methionine + Precorrin 2 <=> S-Adenosyl-L-homocysteine + Precorrin 3A + H+ (R03948, EC 2.1.1.130). Catalysed by precorrin-2/cobalt-factor-2 C20-methyltransferase: AF_0727.
  Precorrin 3B <=> Precorrin 4. S-Adenosyl-L-methionine + Precorrin 3B <=> S-Adenosyl-L-homocysteine + Precorrin 4 (R05180, EC 2.1.1.131). Catalysed by precorrin-3B C17-methyltransferase / cobalt-factor III methyltransferase: AF_0724.
  Precorrin 4 <=> Precorrin 5. S-Adenosyl-L-methionine + Precorrin 4 <=> S-Adenosyl-L-homocysteine + Precorrin 5 (R05181, EC 2.1.1.133). Catalysed by precorrin-4/cobalt-precorrin-4 C11-methyltransferase: AF_0726.
  Hydrogenobyrinate <=> Hydrogenobyrinate a,c diamide. Hydrogenobyrinate + 2 L-Glutamine + 2 ATP + 2 H2O <=> Hydrogenobyrinate a,c diamide + 2 Orthophosphate + 2 L-Glutamate + 2 ADP (R05224, EC 6.3.5.9). Catalysed by cobyrinic acid a,c-diamide synthase: AF_2229.
  Glycine <=> L-Serine. 5,10-Methylenetetrahydrofolate + Glycine + H2O <=> Tetrahydrofolate + L-Serine (R00945, EC 2.1.2.1). Catalysed by glycine hydroxymethyltransferase: AF_0852.
  alpha-D-Glucose 6-phosphate <=> beta-D-Glucose 6-phosphate (R02739, EC 5.3.1.9). Catalysed by glucose-6-phosphate isomerase, archaeal: AF_1494.
  L-Glutamate <=> L-Glutamyl-tRNA(Glu). tRNA(Glu) + L-Glutamate + ATP <=> L-Glutamyl-tRNA(Glu) + Diphosphate + AMP (R05578, EC 6.1.1.17). Catalysed by glutamyl-tRNA synthetase: AF_0260.
  2-Phosphoglycolate <=> Glycolate. 2-Phosphoglycolate + H2O <=> Glycolate + Orthophosphate (R01334, EC 3.1.3.18). Catalysed by phosphoglycolate phosphatase: AF_0444.
  Glycolate + Oxygen <=> Glyoxylate + Hydrogen peroxide (R00475, EC 1.1.3.15). Catalysed by glycolate dehydrogenase FAD-linked subunit: AF_0808.
  Adenylyl-[sulfur-carrier protein] <=> Thiocarboxy-[sulfur-carrier protein]. [Enzyme]-S-sulfanylcysteine + Adenylyl-[sulfur-carrier protein] + Reduced acceptor <=> AMP + Thiocarboxy-[sulfur-carrier protein] + [Enzyme]-cysteine + Acceptor (R07461, EC 2.8.1.4). Catalysed by tRNA uracil 4-sulfurtransferase: AF_0879.
  4-Hydroxybenzoate + all-trans-Polyprenyl diphosphate <=> 4-Hydroxy-3-polyprenylbenzoate. all-trans-Polyprenyl diphosphate + 4-Hydroxybenzoate <=> 4-Hydroxy-3-polyprenylbenzoate + Diphosphate (R05000, EC 2.5.1.39). Catalysed by 4-hydroxybenzoate polyprenyltransferase: AF_2176.
  4-Hydroxy-3-polyprenylbenzoate <=> 2-Polyprenylphenol. 2-Polyprenylphenol + CO2 <=> 4-Hydroxy-3-polyprenylbenzoate (R04985, EC 4.1.1.98). Catalysed by 4-hydroxy-3-polyprenylbenzoate decarboxylase: AF_0209; flavin prenyltransferase: AF_1214.
  UDP-glucose <=> UDP-glucuronate. UDP-glucose + H2O + 2 NAD+ <=> UDP-glucuronate + 2 NADH + 2 H+ (R00286, EC 1.1.1.22). Catalysed by UDPglucose 6-dehydrogenase: AF_0302, AF_0596.
  D-Xylulose <=> D-Xylulose 5-phosphate. ATP + D-Xylulose <=> ADP + D-Xylulose 5-phosphate (R01639, EC 2.7.1.17). Catalysed by xylulokinase: AF_1324.
  Phenylacetic acid <=> Phenylacetyl-CoA. ATP + Phenylacetic acid + CoA <=> AMP + Diphosphate + Phenylacetyl-CoA (R02539, EC 6.2.1.30). Catalysed by phenylacetate-CoA ligase: AF_1671, AF_2013.
  (3S)-3-Hydroxyadipyl-CoA <=> 3-Oxoadipyl-CoA. (3S)-3-Hydroxyadipyl-CoA + NAD+ <=> 3-Oxoadipyl-CoA + NADH + H+ (R06941, EC 1.1.1.157). Catalysed by 3-hydroxybutyryl-CoA dehydrogenase: AF_1190.
  3-Oxoadipyl-CoA <=> Succinyl-CoA. Succinyl-CoA + Acetyl-CoA <=> CoA + 3-Oxoadipyl-CoA (R00829, EC 2.3.1.16). Catalysed by acetyl-CoA acyltransferase: AF_1028, AF_1291, AF_2243.
  Oxaloacetate + Propanoyl-CoA <=> 2-Methylcitrate. 2-Methylcitrate + CoA <=> Propanoyl-CoA + Oxaloacetate + H2O (R00931, EC 2.3.3.5). Catalysed by 2-methylcitrate synthase: AF_1340.
  L-Leucine <=> 4-Methyl-2-oxopentanoate. L-Leucine + 2-Oxoglutarate <=> 4-Methyl-2-oxopentanoate + L-Glutamate (R01090, EC 2.6.1.42). Catalysed by branched-chain amino acid aminotransferase: AF_0933.
  3-Methylbutanoyl-CoA <=> 3-Methylcrotonyl-CoA. 3-Methylbutanoyl-CoA + FAD <=> 3-Methylcrotonyl-CoA + FADH2 (R04095, EC 1.3.8.7). Catalysed by acyl-CoA dehydrogenase: AF_0498, AF_0964.
  Oxaloacetate <=> L-Aspartate. L-Aspartate + 2-Oxoglutarate <=> Oxaloacetate + L-Glutamate (R00355, EC 2.6.1.1). Catalysed by aspartate aminotransferase: AF_2129, AF_2366.
  N-Acetyl-L-citrulline <=> L-Citrulline. N-Acetyl-L-citrulline + H2O <=> Acetate + L-Citrulline (R09107, EC 3.5.1.16). Catalysed by acetylornithine deacetylase: AF_0522.
  Indoleglycerol phosphate <=> Indole. Indoleglycerol phosphate <=> Indole + D-Glyceraldehyde 3-phosphate (R02340, EC 4.2.1.20). Catalysed by tryptophan synthase alpha chain: AF_1599; tryptophan synthase beta chain: AF_1600; tryptophan synthase beta chain: AF_1240.
  7,8-Dihydroneopterin 3'-triphosphate <=> 6-Carboxy-5,6,7,8-tetrahydropterin. 7,8-Dihydroneopterin 3'-triphosphate + H2O <=> 6-Carboxy-5,6,7,8-tetrahydropterin + Acetaldehyde + Triphosphate (R09959, EC 4.1.2.50). Catalysed by 6-pyruvoyltetrahydropterin/6-carboxytetrahydropterin synthase: AF_0440.
  6-Carboxy-5,6,7,8-tetrahydropterin <=> 7-Carboxy-7-carbaguanine. 6-Carboxy-5,6,7,8-tetrahydropterin <=> 7-Carboxy-7-carbaguanine + Ammonia (R10002, EC 4.3.99.3). Catalysed by 7-carboxy-7-deazaguanine synthase: AF_0441.
  7-Carboxy-7-carbaguanine <=> 7-Cyano-7-carbaguanine. 2 ATP + Ammonia + 7-Carboxy-7-carbaguanine <=> 2 AMP + 2 Diphosphate + 7-Cyano-7-carbaguanine (R09978, EC 6.3.4.20). Catalysed by 7-cyano-7-deazaguanine synthase: AF_0442.
  Acetate <=> Acetyl-CoA. ATP + Acetate + CoA <=> AMP + Diphosphate + Acetyl-CoA (R00235, EC 6.2.1.1). Catalysed by acetyl-CoA synthetase: AF_0366, AF_0975.
  Tetrahydrofolate + Acetyl-CoA <=> CO + 5-Methyltetrahydrofolate. Tetrahydrofolate + Acetyl-CoA <=> 5-Methyltetrahydrofolate + CoA + CO (R10243, EC 2.1.1.258, 2.3.1.169). Catalysed by acetyl-CoA decarbonylase/synthase, CODH/ACS complex subunit delta: AF_0377; acetyl-CoA decarbonylase/synthase, CODH/ACS complex subunit gamma: AF_0376.
  IMP <=> Inosine. IMP + H2O <=> Inosine + Orthophosphate (R01126, EC 3.1.3.5). Catalysed by 5'/3'-nucleotidase: AF_0942.
  AMP <=> Adenosine. AMP + H2O <=> Adenosine + Orthophosphate (R00183, EC 3.1.3.5). Catalysed by 5'/3'-nucleotidase: AF_0942.
  7,8-Dihydroneopterin 3'-triphosphate <=> 6-Pyruvoyltetrahydropterin. 7,8-Dihydroneopterin 3'-triphosphate <=> 6-Pyruvoyltetrahydropterin + Triphosphate (R04286, EC 4.2.3.12). Catalysed by 6-pyruvoyltetrahydropterin/6-carboxytetrahydropterin synthase: AF_0440.
  Ammonia <=> L-Glutamine. ATP + L-Glutamate + Ammonia <=> ADP + Orthophosphate + L-Glutamine (R00253, EC 6.3.1.2). Catalysed by glutamine synthetase: AF_0949.
  (2R)-3-Sulfolactate <=> 3-Sulfopyruvate. (2R)-3-Sulfolactate + NAD+ <=> 3-Sulfopyruvate + NADH + H+ (R07136, EC 1.1.1.37). Catalysed by malate dehydrogenase: AF_0855.
  D-Glyceraldehyde <=> D-Glycerate. D-Glyceraldehyde + H2O + Oxidized ferredoxin <=> D-Glycerate + H+ + Reduced ferredoxin (R08571, EC 1.2.7.5). Catalysed by aldehyde:ferredoxin oxidoreductase: AF_0023, AF_0077, AF_0340, AF_2281.
  L-Tyrosine <=> 3-(4-Hydroxyphenyl)pyruvate. L-Tyrosine + 2-Oxoglutarate <=> 3-(4-Hydroxyphenyl)pyruvate + L-Glutamate (R00734, EC 2.6.1.1, 2.6.1.9). Catalysed by aspartate aminotransferase: AF_2129, AF_2366; histidinol-phosphate aminotransferase: AF_2002, AF_2024.
  L-Aspartate <=> beta-Alanine. L-Aspartate <=> beta-Alanine + CO2 (R00489, EC 4.1.1.11). Catalysed by tyrosine decarboxylase / aspartate 1-decarboxylase: AF_2004.
  O-Phospho-L-homoserine <=> L-Threonine. O-Phospho-L-homoserine + H2O <=> L-Threonine + Orthophosphate (R01466, EC 4.2.3.1). Catalysed by threonine synthase: AF_0551, AF_1316.
  1D-myo-Inositol 3-phosphate <=> myo-Inositol. 1D-myo-Inositol 3-phosphate + H2O <=> myo-Inositol + Orthophosphate (R01187, EC 3.1.3.25). Catalysed by myo-inositol-1(or 4)-monophosphatase: AF_2372.
  Adenylyl sulfate <=> 3'-Phosphoadenylyl sulfate. ATP + Adenylyl sulfate <=> ADP + 3'-Phosphoadenylyl sulfate (R00509, EC 2.7.1.25). Catalysed by adenylylsulfate kinase: AF_0288.
  UDP-alpha-D-galactose <=> UDP-glucose. UDP-glucose <=> UDP-alpha-D-galactose (R00291, EC 5.1.3.2). Catalysed by UDP-glucose 4-epimerase: AF_0361.
  GMP <=> Guanosine. GMP + H2O <=> Guanosine + Orthophosphate (R01227, EC 3.1.3.5). Catalysed by 5'/3'-nucleotidase: AF_0942.
  Chorismate <=> Prephenate (R01715, EC 5.4.99.5). Catalysed by chorismate mutase / prephenate dehydratase: AF_0227.
  Prephenate <=> Phenylpyruvate. Prephenate <=> Phenylpyruvate + H2O + CO2 (R01373, EC 4.2.1.51). Catalysed by chorismate mutase / prephenate dehydratase: AF_0227.
  Phenylpyruvate <=> L-Phenylalanine. L-Phenylalanine + 2-Oxoglutarate <=> Phenylpyruvate + L-Glutamate (R00694, EC 2.6.1.1, 2.6.1.9). Catalysed by aspartate aminotransferase: AF_2129, AF_2366; histidinol-phosphate aminotransferase: AF_2002, AF_2024.
  alpha-D-Glucose 6-phosphate <=> D-Glucose 1-phosphate. D-Glucose 1-phosphate <=> alpha-D-Glucose 6-phosphate (R00959, EC 5.4.2.2). Catalysed by phosphomannomutase / phosphoglucomutase: AF_0458.
  Phosphatidylserine <=> Phosphatidylethanolamine. Phosphatidylserine <=> Phosphatidylethanolamine + CO2 (R02055, EC 4.1.1.65). Catalysed by phosphatidylserine decarboxylase: AF_2045.
  L-Ornithine <=> D-Ornithine (R00672, EC 5.1.1.10). Catalysed by amino-acid racemase: AF_1422.
  L-Arogenate <=> L-Phenylalanine. L-Arogenate <=> L-Phenylalanine + H2O + CO2 (R00691, EC 4.2.1.51). Catalysed by chorismate mutase / prephenate dehydratase: AF_0227.
  Sphingosine 1-phosphate <=> Ethanolamine phosphate. Sphingosine 1-phosphate <=> Ethanolamine phosphate + Hexadecenal (R06516, EC 4.1.2.27). Catalysed by sphinganine-1-phosphate aldolase: AF_1323, AF_2295.
  Nitrite <=> Ammonia. Ammonia + 2 H2O + 6 Oxidized ferredoxin <=> Nitrite + 6 Reduced ferredoxin + 6 H+ (R00790, EC 1.7.7.1). Catalysed by ferredoxin-nitrite reductase: AF_0164.
  D-Glucose 1-phosphate <=> D-Glucose 6-phosphate (R08639, EC 5.4.2.2). Catalysed by phosphomannomutase / phosphoglucomutase: AF_0458.
  Hexadecanoic acid <=> Palmitoyl-CoA. ATP + Hexadecanoic acid + CoA <=> AMP + Palmitoyl-CoA + Diphosphate (R01280, EC 6.2.1.3). Catalysed by long-chain-fatty-acid---CoA ligase: AF_0200, AF_1029, AF_1772, AF_2368.
